AGORA2 Enterococcus faecium 1231410: Glycine, serine, alanine, and threonine metabolism
Organism: Enterococcus faecium 1231410
11 reactions and 22 genes.

1. O3-Acetyl-L-serine acetate-lyase (adding 3,4-dihydroxypyridin-1-yl)
   3,4-Dihydroxypyridine + O-Acetyl-L-serine <=> 3-(3,4-Dihydroxypyridin-1-yl)-L-alanine + Acetate + 2 H+  (cytosol)
   Genes: WP_002292874.1 or EFTG_RS17385

2. aspartate-semialdehyde dehydrogenase, EC 1.2.1.11
   L-Aspartate 4-semialdehyde + NADP+ + phosphate <=> 4-Phospho-L-aspartate + H+ + NADPH  (cytosol)
   Genes: 565660.4.684_2.peg
   MetaNetX MNXR832

3. aspartate kinase, EC 2.7.2.4
   L-aspartate + ATP <=> 4-Phospho-L-aspartate + ADP  (cytosol)
   Genes: 565660.4.685.peg
   MetaNetX MNXR861

4. choline dehydrogenase, EC 1.1.1.-, 1.1.1.1
   Choline + NAD+ => betaine aldehyde + H+ + NADH  (cytosol)
   Genes: E6A31_RS00955 [WP_002294206.1] or WP_002287572.1 or E6A31_RS07065 [WP_002321677.1] or E6A31_RS07060 [WP_002296645.1] or E6A31_RS13330 [WP_002288131.1] or E6A31_RS02965 [WP_002287048.1] or EFTG_RS16065 or EFTG_RS13970
   Rhea 33054; KEGG R08557; MetaNetX MNXR96697

5. L-Serine hydro-lyase (adding homocysteine)
   Hydrogen sulfide + L-serine => L-cysteine + H2O  (cytosol)
   Genes: EFTG_RS09955
   MetaNetX MNXR35532

6. glycine cleavage complex, EC 2.1.2.10
   S-Aminomethyldihydrolipoylprotein + 5,6,7,8-Tetrahydrofolate => Dihydrolipolprotein + 5,10-Methylenetetrahydrofolate + Ammonium  (cytosol)
   Genes: (unknown gene and EFTG_RS10395) or (WP_002288010.1 or EFTG_RS08935)
   MetaNetX MNXR82977

7. glycine-cleavage complex, EC 1.8.1.4
   Dihydrolipolprotein + NAD+ => H+ + Lipoylprotein + NADH  (cytosol)
   Genes: E6A31_RS02345 [WP_002286745.1] or (EFTG_RS10395 and unknown genes and EFTG_RS10395 and unknown gene)
   MetaNetX MNXR2572

8. Glycine Hydroxymethyltransferase, Reversible, EC 2.1.2.1
   L-serine + 5,6,7,8-Tetrahydrofolate <=> Glycine + H2O + 5,10-Methylenetetrahydrofolate  (cytosol)
   Genes: 565660.4.1912.peg
   Rhea 15484; KEGG R00945; MetaNetX MNXR100142

9. glycine C-acetyltransferase, EC 2.3.1.29
   Acetyl-CoA + Glycine <=> L-2-amino-3-oxobutanoic acid + CoA  (cytosol)
   Genes: 565660.4.183_4.peg
   MetaNetX MNXR69171

10. 3-Phospho-D-glycerateNAD+ 2-oxidoreductase, EC 1.1.1.95
   3-Phospho-D-glycerate + NAD+ <=> 3-phosphonatooxypyruvate(3-) + H+ + NADH  (cytosol)
   Genes: 565660.4.1873.peg or 565660.4.2167.peg
   MetaNetX MNXR4184

11. L-threonine dehydrogenase, EC 1.1.1.103
   NAD+ + L-threonine => L-2-amino-3-oxobutanoic acid + H+ + NADH  (cytosol)
   Genes: 565660.4.182.peg
   MetaNetX MNXR69968

Genes: WP_002292874.1, EFTG_RS17385, 565660.4.684_2.peg, 565660.4.685.peg, E6A31_RS00955, WP_002287572.1, E6A31_RS07065, E6A31_RS07060, E6A31_RS13330, E6A31_RS02965, EFTG_RS16065, EFTG_RS13970, EFTG_RS09955, EFTG_RS10395, WP_002288010.1, EFTG_RS08935, E6A31_RS02345, 565660.4.1912.peg, 565660.4.183_4.peg, 565660.4.1873.peg, 565660.4.2167.peg, 565660.4.182.peg